Model Exported from COBRA Toolbox (hongzhonglu/yeast_GEM_multi_omics_analysis): tRNA metabolism
Organism: Saccharomyces cerevisiae S288C
23 reactions and 24 genes.

1. alanyl-tRNA synthetase (r_0157)
   ATP + L-alanine + tRNA(Ala) → Ala-tRNA(Ala) + AMP + diphosphate  (cytoplasm)
   Genes: ALA1 [YOR335C]

2. arginyl-tRNA synthetase (r_0209)
   ATP + L-arginine + tRNA(Arg) → AMP + Arg-tRNA(Arg) + diphosphate  (cytoplasm)
   Genes: YDR341C

3. Asparaginyl-tRNA synthetase (r_0212)
   ATP + L-asparagine + tRNA(Asn) → AMP + Asn-tRNA(Asn) + diphosphate  (cytoplasm)
   Genes: DED81 [YHR019C]

4. Aspartyl-tRNA synthetase (r_0220)
   ATP + L-aspartate + tRNA(Asp) → AMP + Asp-tRNA(Asp) + diphosphate  (cytoplasm)
   Genes: DPS1 [YLL018C]

5. cysteinyl-tRNA synthetase (r_0313)
   ATP + L-cysteine + tRNA(Cys) → AMP + Cys-tRNA(Cys) + diphosphate  (cytoplasm)
   Genes: CRS1 [YNL247W]

6. glutaminyl-tRNA synthetase (r_0478)
   ATP + L-glutamine + tRNA(Gln) → AMP + diphosphate + Gln-tRNA(Gln)  (cytoplasm)
   Genes: GLN4 [YOR168W]

7. glutamyl-tRNA synthetase (r_0479)
   ATP + L-glutamate + tRNA(Glu) → AMP + diphosphate + Glu-tRNA(Glu)  (cytoplasm)
   Genes: GUS1 [YGL245W]

8. glycyl-tRNA synthetase (r_0512)
   ATP + L-glycine + tRNA(Gly) → AMP + diphosphate + Gly-tRNA(Gly)  (cytoplasm)
   Genes: GRS1 [YBR121C] or GRS2 [YPR081C]

9. histidyl-tRNA synthetase (r_0539)
   ATP + L-histidine + tRNA(His) → AMP + diphosphate + His-tRNA(His)  (cytoplasm)
   Genes: HTS1 [YPR033C]

10. histidyl-tRNA synthetase (r_0540)
   ATP + L-histidine + tRNA(His) → AMP + diphosphate + His-tRNA(His)  (cytoplasm)
   Genes: HTS1 [YPR033C]

11. isoleucyl-tRNA synthetase (r_0665)
   ATP + L-isoleucine + tRNA(Ile) → AMP + diphosphate + Ile-tRNA(Ile)  (cytoplasm)
   Genes: ILS1 [YBL076C]

12. leucyl-tRNA synthetase (r_0701)
   ATP + L-leucine + tRNA(Leu) → AMP + diphosphate + Leu-tRNA(Leu)  (cytoplasm)
   Genes: CDC60 [YPL160W]

13. lysyl-tRNA synthetase (r_0711)
   ATP + L-lysine + tRNA(Lys) → AMP + diphosphate + Lys-tRNA(Lys)  (cytoplasm)
   Genes: KRS1 [YDR037W]

14. lysyl-tRNA synthetase (r_0712)
   ATP + L-lysine + tRNA(Lys) → AMP + diphosphate + Lys-tRNA(Lys)  (cytoplasm)
   Genes: MSK1 [YNL073W]

15. methionyl-tRNA synthetase (r_0729)
   ATP + L-methionine + tRNA(Met) → AMP + diphosphate + Met-tRNA(Met)  (cytoplasm)
   Genes: MES1 [YGR264C]

16. phenylalanyl-tRNA synthetase (r_0852)
   ATP + L-phenylalanine + tRNA(Phe) → AMP + diphosphate + Phe-tRNA(Phe)  (cytoplasm)
   Genes: FRS2 [YFL022C] and FRS1 [YLR060W]

17. prolyl-tRNA synthetase (r_0941)
   ATP + L-proline + tRNA(Pro) → AMP + diphosphate + Pro-tRNA(Pro)  (cytoplasm)
   Genes: YHR020W
   Note: model.S(601,719) curated (PR #222)

18. seryl-tRNA synthetase (r_0995)
   ATP + L-serine + tRNA(Ser) → AMP + diphosphate + Ser-tRNA(Ser)  (cytoplasm)
   Genes: SES1 [YDR023W] or DIA4 [YHR011W]

19. threonyl-tRNA synthetase (r_1042)
   ATP + L-threonine + tRNA(Thr) → AMP + diphosphate + Thr-tRNA(Thr)  (cytoplasm)
   Genes: THS1 [YIL078W]

20. tryptophanyl-tRNA synthetase (r_1057)
   ATP + L-tryptophan + tRNA(Trp) → AMP + diphosphate + Trp-tRNA(Trp)  (cytoplasm)
   Genes: WRS1 [YOL097C]

21. tyrosyl-tRNA synthetase (r_1066)
   ATP + L-tyrosine + tRNA(Tyr) → AMP + diphosphate + Tyr-tRNA(Tyr)  (cytoplasm)
   Genes: TYS1 [YGR185C]

22. valyl-tRNA synthetase (r_1089)
   ATP + L-valine + tRNA(Val) → AMP + diphosphate + Val-tRNA(Val)  (cytoplasm)
   Genes: VAS1 [YGR094W]

23. valyl-tRNA synthetase (r_1090)
   ATP + L-valine + tRNA(Val) → AMP + diphosphate + Val-tRNA(Val)  (cytoplasm)
   Genes: VAS1 [YGR094W]

Genes: ALA1, YDR341C, DED81, DPS1, CRS1, GLN4, GUS1, GRS1, GRS2, HTS1, ILS1, CDC60, KRS1, MSK1, MES1, FRS2, FRS1, YHR020W, SES1, DIA4, THS1, WRS1, TYS1, VAS1